One subsystem of filtered-Reactions.tbl (DriesClose/Validation-PaRMMoSaHN), a genome-scale metabolic model of an organism or community that the file does not name: 3 reactions and 2 genes.

reaction | equation | compartment | EC | gene rule | PMID
putrescine:2-oxoglutarate aminotransferase | 2-Oxoglutarate + Putrescine => L-Glutamate + 4-Aminobutanal | cytosol | 2.6.1.82 | OCPOBL_27425 | -
rxn05118 | 4-Aminobutanal <=> H2O + 1-Pyrroline | cytosol | 2.6.1.82 | OCPOBL_27425 | -
glutarate-semialdehyde:NAD+ oxidoreductase | H2O + NAD + 5-Oxopentanoate <=> 2 H+ + NADH + Glutarate | cytosol | 1.2.1.20 | OCPOBL_13455 | -

Subsystem: L-lysine degradation I